Transport [ce, erm] in Saccharomyces cerevisiae S288C
Subsystem of The Consensus Genome-Scale Metabolic Model of Yeast (hongzhonglu/digital_cell_course), a genome-scale metabolic model of Saccharomyces cerevisiae S288C. It holds 44 reactions.

reaction | equation | compartment | EC | gene rule | PMID
r_3869: 1-phosphatidyl-1D-myo-inositol (1-16:0, 2-16:1) transport, ER membrane-cell envelope | 1-phosphatidyl-1D-myo-inositol (1-16:0, 2-16:1) [endoplasmic reticulum membrane] <=> 1-phosphatidyl-1D-myo-inositol (1-16:0, 2-16:1) [cell envelope] | several | - | - | -
r_3870: 1-phosphatidyl-1D-myo-inositol (1-16:1, 2-16:1) transport, ER membrane-cell envelope | 1-phosphatidyl-1D-myo-inositol (1-16:1, 2-16:1) [endoplasmic reticulum membrane] <=> 1-phosphatidyl-1D-myo-inositol (1-16:1, 2-16:1) [cell envelope] | several | - | - | -
r_3871: 1-phosphatidyl-1D-myo-inositol (1-18:0, 2-16:1) transport, ER membrane-cell envelope | 1-phosphatidyl-1D-myo-inositol (1-18:0, 2-16:1) [endoplasmic reticulum membrane] <=> 1-phosphatidyl-1D-myo-inositol (1-18:0, 2-16:1) [cell envelope] | several | - | - | -
r_3872: 1-phosphatidyl-1D-myo-inositol (1-18:1, 2-16:1) transport, ER membrane-cell envelope | 1-phosphatidyl-1D-myo-inositol (1-18:1, 2-16:1) [endoplasmic reticulum membrane] <=> 1-phosphatidyl-1D-myo-inositol (1-18:1, 2-16:1) [cell envelope] | several | - | - | -
r_3873: 1-phosphatidyl-1D-myo-inositol (1-16:0, 2-18:1) transport, ER membrane-cell envelope | 1-phosphatidyl-1D-myo-inositol (1-16:0, 2-18:1) [endoplasmic reticulum membrane] <=> 1-phosphatidyl-1D-myo-inositol (1-16:0, 2-18:1) [cell envelope] | several | - | - | -
r_3874: 1-phosphatidyl-1D-myo-inositol (1-16:1, 2-18:1) transport, ER membrane-cell envelope | 1-phosphatidyl-1D-myo-inositol (1-16:1, 2-18:1) [endoplasmic reticulum membrane] <=> 1-phosphatidyl-1D-myo-inositol (1-16:1, 2-18:1) [cell envelope] | several | - | - | -
r_3875: 1-phosphatidyl-1D-myo-inositol (1-18:0, 2-18:1) transport, ER membrane-cell envelope | 1-phosphatidyl-1D-myo-inositol (1-18:0, 2-18:1) [endoplasmic reticulum membrane] <=> 1-phosphatidyl-1D-myo-inositol (1-18:0, 2-18:1) [cell envelope] | several | - | - | -
r_3876: 1-phosphatidyl-1D-myo-inositol (1-18:1, 2-18:1) transport, ER membrane-cell envelope | 1-phosphatidyl-1D-myo-inositol (1-18:1, 2-18:1) [endoplasmic reticulum membrane] <=> 1-phosphatidyl-1D-myo-inositol (1-18:1, 2-18:1) [cell envelope] | several | - | - | -
r_3877: phosphatidylcholine (1-16:0, 2-16:1) transport, ER membrane-cell envelope | phosphatidylcholine (1-16:0, 2-16:1) [endoplasmic reticulum membrane] <=> phosphatidylcholine (1-16:0, 2-16:1) [cell envelope] | several | - | - | -
r_3878: phosphatidylcholine (1-16:1, 2-16:1) transport, ER membrane-cell envelope | phosphatidylcholine (1-16:1, 2-16:1) [endoplasmic reticulum membrane] <=> phosphatidylcholine (1-16:1, 2-16:1) [cell envelope] | several | - | - | -
r_3879: phosphatidylcholine (1-18:0, 2-16:1) transport, ER membrane-cell envelope | phosphatidylcholine (1-18:0, 2-16:1) [endoplasmic reticulum membrane] <=> phosphatidylcholine (1-18:0, 2-16:1) [cell envelope] | several | - | - | -
r_3880: phosphatidylcholine (1-18:1, 2-16:1) transport, ER membrane-cell envelope | phosphatidylcholine (1-18:1, 2-16:1) [endoplasmic reticulum membrane] <=> phosphatidylcholine (1-18:1, 2-16:1) [cell envelope] | several | - | - | -
r_3881: phosphatidylcholine (1-16:0, 2-18:1) transport, ER membrane-cell envelope | phosphatidylcholine (1-16:0, 2-18:1) [endoplasmic reticulum membrane] <=> phosphatidylcholine (1-16:0, 2-18:1) [cell envelope] | several | - | - | -
r_3882: phosphatidylcholine (1-16:1, 2-18:1) transport, ER membrane-cell envelope | phosphatidylcholine (1-16:1, 2-18:1) [endoplasmic reticulum membrane] <=> phosphatidylcholine (1-16:1, 2-18:1) [cell envelope] | several | - | - | -
r_3883: phosphatidylcholine (1-18:0, 2-18:1) transport, ER membrane-cell envelope | phosphatidylcholine (1-18:0, 2-18:1) [endoplasmic reticulum membrane] <=> phosphatidylcholine (1-18:0, 2-18:1) [cell envelope] | several | - | - | -
r_3884: phosphatidylcholine (1-18:1, 2-18:1) transport, ER membrane-cell envelope | phosphatidylcholine (1-18:1, 2-18:1) [endoplasmic reticulum membrane] <=> phosphatidylcholine (1-18:1, 2-18:1) [cell envelope] | several | - | - | -
r_3901: lignoceric acid transport, cell envelope-ER membrane | lignoceric acid [cell envelope] <=> lignoceric acid [endoplasmic reticulum membrane] | several | - | - | -
r_3902: cerotic acid transport, cell envelope-ER membrane | cerotic acid [cell envelope] <=> cerotic acid [endoplasmic reticulum membrane] | several | - | - | -
r_3903: phosphatidate (1-16:0, 2-16:1) transport, cell envelope-ER membrane | phosphatidate (1-16:0, 2-16:1) [cell envelope] <=> phosphatidate (1-16:0, 2-16:1) [endoplasmic reticulum membrane] | several | - | - | -
r_3904: phosphatidate (1-16:1, 2-16:1) transport, cell envelope-ER membrane | phosphatidate (1-16:1, 2-16:1) [cell envelope] <=> phosphatidate (1-16:1, 2-16:1) [endoplasmic reticulum membrane] | several | - | - | -
r_3905: phosphatidate (1-18:0, 2-16:1) transport, cell envelope-ER membrane | phosphatidate (1-18:0, 2-16:1) [cell envelope] <=> phosphatidate (1-18:0, 2-16:1) [endoplasmic reticulum membrane] | several | - | - | -
r_3906: phosphatidate (1-18:1, 2-16:1) transport, cell envelope-ER membrane | phosphatidate (1-18:1, 2-16:1) [cell envelope] <=> phosphatidate (1-18:1, 2-16:1) [endoplasmic reticulum membrane] | several | - | - | -
r_3907: phosphatidate (1-16:0, 2-18:1) transport, cell envelope-ER membrane | phosphatidate (1-16:0, 2-18:1) [cell envelope] <=> phosphatidate (1-16:0, 2-18:1) [endoplasmic reticulum membrane] | several | - | - | -
r_3908: phosphatidate (1-16:1, 2-18:1) transport, cell envelope-ER membrane | phosphatidate (1-16:1, 2-18:1) [cell envelope] <=> phosphatidate (1-16:1, 2-18:1) [endoplasmic reticulum membrane] | several | - | - | -
r_3909: phosphatidate (1-18:0, 2-18:1) transport, cell envelope-ER membrane | phosphatidate (1-18:0, 2-18:1) [cell envelope] <=> phosphatidate (1-18:0, 2-18:1) [endoplasmic reticulum membrane] | several | - | - | -
r_3910: phosphatidate (1-18:1, 2-18:1) transport, cell envelope-ER membrane | phosphatidate (1-18:1, 2-18:1) [cell envelope] <=> phosphatidate (1-18:1, 2-18:1) [endoplasmic reticulum membrane] | several | - | - | -
r_3911: 1-phosphatidyl-1D-myo-inositol 4-phosphate (1-16:0, 2-16:1) transport, cell envelope-ER membrane | 1-phosphatidyl-1D-myo-inositol 4-phosphate (1-16:0, 2-16:1) [cell envelope] <=> 1-phosphatidyl-1D-myo-inositol 4-phosphate (1-16:0, 2-16:1) [endoplasmic reticulum membrane] | several | - | - | -
r_3912: 1-phosphatidyl-1D-myo-inositol 4-phosphate (1-16:1, 2-16:1) transport, cell envelope-ER membrane | 1-phosphatidyl-1D-myo-inositol 4-phosphate (1-16:1, 2-16:1) [cell envelope] <=> 1-phosphatidyl-1D-myo-inositol 4-phosphate (1-16:1, 2-16:1) [endoplasmic reticulum membrane] | several | - | - | -
r_3913: 1-phosphatidyl-1D-myo-inositol 4-phosphate (1-18:0, 2-16:1) transport, cell envelope-ER membrane | 1-phosphatidyl-1D-myo-inositol 4-phosphate (1-18:0, 2-16:1) [cell envelope] <=> 1-phosphatidyl-1D-myo-inositol 4-phosphate (1-18:0, 2-16:1) [endoplasmic reticulum membrane] | several | - | - | -
r_3914: 1-phosphatidyl-1D-myo-inositol 4-phosphate (1-18:1, 2-16:1) transport, cell envelope-ER membrane | 1-phosphatidyl-1D-myo-inositol 4-phosphate (1-18:1, 2-16:1) [cell envelope] <=> 1-phosphatidyl-1D-myo-inositol 4-phosphate (1-18:1, 2-16:1) [endoplasmic reticulum membrane] | several | - | - | -
r_3915: 1-phosphatidyl-1D-myo-inositol 4-phosphate (1-16:0, 2-18:1) transport, cell envelope-ER membrane | 1-phosphatidyl-1D-myo-inositol 4-phosphate (1-16:0, 2-18:1) [cell envelope] <=> 1-phosphatidyl-1D-myo-inositol 4-phosphate (1-16:0, 2-18:1) [endoplasmic reticulum membrane] | several | - | - | -
r_3916: 1-phosphatidyl-1D-myo-inositol 4-phosphate (1-16:1, 2-18:1) transport, cell envelope-ER membrane | 1-phosphatidyl-1D-myo-inositol 4-phosphate (1-16:1, 2-18:1) [cell envelope] <=> 1-phosphatidyl-1D-myo-inositol 4-phosphate (1-16:1, 2-18:1) [endoplasmic reticulum membrane] | several | - | - | -
r_3917: 1-phosphatidyl-1D-myo-inositol 4-phosphate (1-18:0, 2-18:1) transport, cell envelope-ER membrane | 1-phosphatidyl-1D-myo-inositol 4-phosphate (1-18:0, 2-18:1) [cell envelope] <=> 1-phosphatidyl-1D-myo-inositol 4-phosphate (1-18:0, 2-18:1) [endoplasmic reticulum membrane] | several | - | - | -
r_3918: 1-phosphatidyl-1D-myo-inositol 4-phosphate (1-18:1, 2-18:1) transport, cell envelope-ER membrane | 1-phosphatidyl-1D-myo-inositol 4-phosphate (1-18:1, 2-18:1) [cell envelope] <=> 1-phosphatidyl-1D-myo-inositol 4-phosphate (1-18:1, 2-18:1) [endoplasmic reticulum membrane] | several | - | - | -
r_3919: 1-phosphatidyl-1D-myo-inositol 4,5-bisphosphate (1-16:0, 2-16:1) transport, cell envelope-ER membrane | 1-phosphatidyl-1D-myo-inositol 4,5-bisphosphate (1-16:0, 2-16:1) [cell envelope] <=> 1-phosphatidyl-1D-myo-inositol 4,5-bisphosphate (1-16:0, 2-16:1) [endoplasmic reticulum membrane] | several | - | - | -
r_3920: 1-phosphatidyl-1D-myo-inositol 4,5-bisphosphate (1-16:1, 2-16:1) transport, cell envelope-ER membrane | 1-phosphatidyl-1D-myo-inositol 4,5-bisphosphate (1-16:1, 2-16:1) [cell envelope] <=> 1-phosphatidyl-1D-myo-inositol 4,5-bisphosphate (1-16:1, 2-16:1) [endoplasmic reticulum membrane] | several | - | - | -
r_3921: 1-phosphatidyl-1D-myo-inositol 4,5-bisphosphate (1-18:0, 2-16:1) transport, cell envelope-ER membrane | 1-phosphatidyl-1D-myo-inositol 4,5-bisphosphate (1-18:0, 2-16:1) [cell envelope] <=> 1-phosphatidyl-1D-myo-inositol 4,5-bisphosphate (1-18:0, 2-16:1) [endoplasmic reticulum membrane] | several | - | - | -
r_3922: 1-phosphatidyl-1D-myo-inositol 4,5-bisphosphate (1-18:1, 2-16:1) transport, cell envelope-ER membrane | 1-phosphatidyl-1D-myo-inositol 4,5-bisphosphate (1-18:1, 2-16:1) [cell envelope] <=> 1-phosphatidyl-1D-myo-inositol 4,5-bisphosphate (1-18:1, 2-16:1) [endoplasmic reticulum membrane] | several | - | - | -
r_3923: 1-phosphatidyl-1D-myo-inositol 4,5-bisphosphate (1-16:0, 2-18:1) transport, cell envelope-ER membrane | 1-phosphatidyl-1D-myo-inositol 4,5-bisphosphate (1-16:0, 2-18:1) [cell envelope] <=> 1-phosphatidyl-1D-myo-inositol 4,5-bisphosphate (1-16:0, 2-18:1) [endoplasmic reticulum membrane] | several | - | - | -
r_3924: 1-phosphatidyl-1D-myo-inositol 4,5-bisphosphate (1-16:1, 2-18:1) transport, cell envelope-ER membrane | 1-phosphatidyl-1D-myo-inositol 4,5-bisphosphate (1-16:1, 2-18:1) [cell envelope] <=> 1-phosphatidyl-1D-myo-inositol 4,5-bisphosphate (1-16:1, 2-18:1) [endoplasmic reticulum membrane] | several | - | - | -
r_3925: 1-phosphatidyl-1D-myo-inositol 4,5-bisphosphate (1-18:0, 2-18:1) transport, cell envelope-ER membrane | 1-phosphatidyl-1D-myo-inositol 4,5-bisphosphate (1-18:0, 2-18:1) [cell envelope] <=> 1-phosphatidyl-1D-myo-inositol 4,5-bisphosphate (1-18:0, 2-18:1) [endoplasmic reticulum membrane] | several | - | - | -
r_3926: 1-phosphatidyl-1D-myo-inositol 4,5-bisphosphate (1-18:1, 2-18:1) transport, cell envelope-ER membrane | 1-phosphatidyl-1D-myo-inositol 4,5-bisphosphate (1-18:1, 2-18:1) [cell envelope] <=> 1-phosphatidyl-1D-myo-inositol 4,5-bisphosphate (1-18:1, 2-18:1) [endoplasmic reticulum membrane] | several | - | - | -
r_3927: zymosteryl palmitoleate transport, ER membrane-cell envelope | zymosteryl palmitoleate [endoplasmic reticulum membrane] <=> zymosteryl palmitoleate [cell envelope] | several | - | - | -
r_3928: zymosteryl oleate transport, ER membrane-cell envelope | zymosteryl oleate [endoplasmic reticulum membrane] <=> zymosteryl oleate [cell envelope] | several | - | - | -